TBhypometabat3180Balanced (celawson87/reverseEcology): Pterin metabolism|Methanopterin biosynthesis2|tRNA modification Archaea Henri|Folate Biosynthesis|Queuosine-Archaeosine Biosynthesis|Folate Biosynthesis (Phoenix Copy)|Zinc regulated enzymes|Pterin metabolism 3
Organism: an organism or community that the file does not name
5 reactions and 1 gene.

1. GTP 7,8-8,9-dihydrolase (rxn00302), EC 3.5.4.16
   H2O + GTP → Formamidopyrimidine nucleoside triphosphate  (cytoplasm)
   Genes: kb|g.234898.CDS.107

2. Formamidopyrimidine nucleoside triphosphate 7,8-8,9-dihydrolase (rxn03419), EC 3.5.4.16
   H2O + Formamidopyrimidine nucleoside triphosphate ⇌ H+ + 2,5-Diaminopyrimidine nucleoside triphosphate + Formate  (cytoplasm)
   Genes: kb|g.234898.CDS.107

3. GTP 7,8-8,9-dihydrolase (rxn03421), EC 3.5.4.16, 6.-.-.-
   2,5-Diaminopyrimidine nucleoside triphosphate ⇌ 2,5-Diamino-6-(5'-triphosphoryl-3',4'-trihydroxy-2'-oxopentyl)- amino-4-oxopyrimidine  (cytoplasm)
   Genes: kb|g.234898.CDS.107

4. GTP 7,8-8,9-dihydrolase (rxn00299), EC 3.5.4.16
   H2O + GTP → H+ + Formate + 7,8-Dihydroneopterin 3'-triphosphate  (cytoplasm)
   Genes: kb|g.234898.CDS.107

5. 2-Amino-4-hydroxy-6-(erythro-1,2,3-trihydroxypropyl) (rxn03174), EC 3.5.4.16
   H2O + 7,8-Dihydroneopterin 3'-triphosphate → 2,5-Diamino-6-(5'-triphosphoryl-3',4'-trihydroxy-2'-oxopentyl)- amino-4-oxopyrimidine  (cytoplasm)
   Genes: kb|g.234898.CDS.107